Starch and sucrose metabolism in an organism or community that the file does not name
Subsystem of JX_bin_36_pep (JianfengLiu1/Biohydrogen_GEMs_iMeta), a genome-scale metabolic model of an organism or community that the file does not name. It holds 4 reactions and 4 genes.
The model file names no subsystems; reactions are grouped by the subsystem or pathway that their identifiers have in BiGG, VMH, KEGG or MetaCyc, so a group may be only a fragment of its pathway.

1. Beta-glucosidase (BGLA), EC 3.2.1.21, 3.2.1.74
   Cellobiose + H2O ⇌ 2 D-Glucose  (cytosol)
   Genes: JX_bin_36_GM000154 or JX_bin_36_GM001612

2. Alpha glucosidase (MALT), EC 3.2.1.20
   H2O + Maltose → 2 D-Glucose  (cytosol)
   Genes: JX_bin_36_GM001284

3. 1 4 alpha glucan branching enzyme  glyg4n   bglyg4n (GLBRAN3)
   Glycogen 4 units linear glucan → Branching glycogen 4 units  (cytosol)
   Genes: JX_bin_36_GM000566

4. Glycogen debranching enzyme  bglyg4n   glyg4n (GLDBRAN3)
   Branching glycogen 4 units → Glycogen 4 units linear glucan  (cytosol)

Genes: JX_bin_36_GM000154, JX_bin_36_GM001612, JX_bin_36_GM000566, JX_bin_36_GM001284